pyruvate fermentation to butanol I in Phenylobacterium zucineum
Subsystem of Phenylobacterium-zucineum (paromita98/RECONSTRUCTION-OF-GENOME-SCALE-METABOLIC-MODEL), a genome-scale metabolic model of Phenylobacterium zucineum. It holds 30 reactions and 20 genes.

- NADP + Glycerol <-> H+ + NADPH + D-Glyceraldehyde in the cytosol. Glycerol:NADP+ oxidoreductase (EC 1.1.1.21, 1.1.1.139), no gene assigned.
- NAD + CoA + Butanal <-> H+ + NADH + Butyryl-CoA in the cytosol. butanal:NAD+ oxidoreductase (CoA-acylating) (EC 1.2.1.10), no gene assigned.
- Acetyl-CoA + Butyryl-CoA <-> CoA + 3-Oxohexanoyl-CoA in the cytosol. butanoyl-CoA:acetyl-CoA C-butanoyltransferase (EC 2.3.1.9, 2.3.1.16), encoded by NC_011144_1_3651537_3652730 or NC_011144_1_438649_439815.
- NAD + (S)-Hydroxyhexanoyl-CoA <-> H+ + NADH + 3-Oxohexanoyl-CoA in the cytosol. (S)-Hydroxyhexanoyl-CoA:NAD+ oxidoreductase (EC 1.1.1.35), encoded by NC_011144_1_3649523_3651433.
- NAD + (S)-3-Hydroxybutyryl-CoA <-> H+ + NADH + Acetoacetyl-CoA in the cytosol. (S)-3-Hydroxybutanoyl-CoA:NAD+ oxidoreductase (EC 1.1.1.35), encoded by NC_011144_1_3649523_3651433.
- 2 Acetyl-CoA <-> CoA + Acetoacetyl-CoA in the cytosol. Acetyl-CoA:acetyl-CoA C-acetyltransferase (EC 2.3.1.9), encoded by NC_011144_1_1249111_1247864 or NC_011144_1_2245783_2244569 or NC_011144_1_2677146_2675965 or NC_011144_1_2871891_2870728 or NC_011144_1_3651534_3652730 or NC_011144_1_438655_439815 or NC_011144_1_840349_839177.
- (S)-3-Hydroxybutyryl-CoA <-> H2O + Crotonyl-CoA in the cytosol. (S)-3-Hydroxybutanoyl-CoA hydro-lyase (EC 4.2.1.150), no gene assigned.
- (R)-3-Hydroxybutanoyl-CoA <-> H2O + Crotonyl-CoA in the cytosol. (3R)-3-Hydroxybutanoyl-CoA hydro-lyase (EC 4.2.1.150), no gene assigned.
- H+ + H2O + Crotonyl-CoA <-> 3-Hydroxybutanoyl-CoA in the cytosol. rxn03874 (EC 4.2.1.150), no gene assigned.
- 2 NADH + Crotonyl-CoA + 2 Oxidizedferredoxin -> 2 NAD + Butyryl-CoA + 2 Reducedferredoxin in the cytosol. Butyryl-CoA dehydrogenase (Etf complex) (EC 1.3.1.109), encoded by NC_011144_1_1461261_1462418 or NC_011144_1_1885801_1884668 or NC_011144_1_2678619_2677510 or NC_011144_1_2740088_2738955 or NC_011144_1_2898465_2897332 or NC_011144_1_392326_391217 or NC_011144_1_984620_985723.
- CO2 + H+ + Acetyl-CoA + 2 Reducedferredoxin <-> Pyruvate + CoA + 2 Oxidizedferredoxin in the cytosol. pyruvate ferredoxin oxidoreductase (EC 1.2.7.1), encoded by NC_011143_1_150531_147004.
- Pyruvate + 2 H+ + CoA + FMN -> CO2 + Acetyl-CoA + FMNH2 in the cytosol. PDH2 (EC 1.2.7.1, 1.2.7.2), encoded by NC_011143_1_150531_147004.
- CoA + 2-Oxobutyrate + 2 Oxidizedferredoxin -> CO2 + H+ + Propionyl-CoA + 2 Reducedferredoxin in the cytosol. 2-oxobutanoate:ferredoxin 2-oxidoreductase (CoA-propionylating) (EC 1.2.7.1, 1.2.7.2), encoded by NC_011143_1_152182_150575.
- NAD + (S)-3-Hydroxyhexadecanoyl-CoA <-> H+ + NADH + 3-Oxopalmitoyl-CoA in the cytosol. (S)-3-Hydroxyhexadecanoyl-CoA:NAD+ oxidoreductase (EC 1.1.1.35), encoded by NC_011144_1_3649523_3651433.
- NAD + (S)-3-Hydroxydodecanoyl-CoA <-> H+ + NADH + 3-Oxododecanoyl-CoA in the cytosol. (S)-3-Hydroxydodecanoyl-CoA:NAD+ oxidoreductase (EC 1.1.1.35), encoded by NC_011144_1_3649523_3651433.
- NAD + (S)-Hydroxydecanoyl-CoA <-> H+ + NADH + 3-Oxodecanoyl-CoA in the cytosol. (S)-Hydroxydecanoyl-CoA:NAD+ oxidoreductase (EC 1.1.1.35), encoded by NC_011144_1_3649523_3651433.
- NAD + (S)-Hydroxyoctanoyl-CoA <-> H+ + NADH + 3-Oxooctanoyl-CoA in the cytosol. (S)-Hydroxyoctanoyl-CoA:NAD+ oxidoreductase (EC 1.1.1.35), encoded by NC_011144_1_3649523_3651433.
- NAD + 3alpha,7alpha,24-Trihydroxy-5beta-cholestanoyl-CoA <-> H+ + NADH + 3alpha,7alpha-Dihydroxy-5beta-24-oxocholestanoyl-CoA in the cytosol. 3alpha,7alpha,24-trihydroxy-5beta-cholestanoyl-CoA:NAD+ oxidoreductase (EC 1.1.1.35), encoded by NC_011144_1_3649523_3651433.
- NAD + 3alpha,7alpha,12alpha,24-Tetrahydroxy-5beta-cholestanoyl-CoA <-> H+ + NADH + 3alpha,7alpha,12alpha-Trihydroxy-5beta-24-oxocholestanoyl-CoA in the cytosol. 3alpha,7alpha,12alpha,24-tetrahydroxy-5beta-cholestanoyl-CoA:NAD+ oxidoreductase (EC 1.1.1.35), encoded by NC_011144_1_3649523_3651433.
- NAD + (24R,25R)-3alpha,7alpha,12alpha,24-Tetrahydroxy-5beta-cholestan-26- oyl-CoA <-> H+ + NADH + 3alpha,7alpha,12alpha-Trihydroxy-5beta-24-oxocholestanoyl-CoA in the cytosol. 3alpha,7alpha,12alpha,24-tetrahydroxy-5beta-cholestanoyl-CoA:NAD+ oxidoreductase (EC 1.1.1.35), encoded by NC_011144_1_3649523_3651433.
- NAD + (Hydroxymethylphenyl)succinyl-CoA <-> H+ + NADH + Benzoylsuccinyl-CoA in the cytosol. (3S)-3-Hydroxyacyl-CoA:NAD+ oxidoreductase (EC 1.1.1.35), encoded by NC_011144_1_3649523_3651433.
- H+ + NADH + 3-Oxoadipyl-CoA -> NAD + (3S)-3-Hydroxyadipyl-CoA in the cytosol. (S)-3-hydroxyacyl-CoA:NAD+ oxidoreductase (EC 1.1.1.35), encoded by NC_011144_1_3649523_3651433.
- NAD + (S)-3-Hydroxyacyl-CoA <-> H+ + NADH + 3-Oxoacyl-CoA in the cytosol. (3S)-3-Hydroxyacyl-CoA:NAD+ oxidoreductase (EC 1.1.1.35), encoded by NC_011144_1_3649523_3651433.
- H+ + NADH + 3-Oxotetradecanoyl-CoA -> NAD + (S)-3-Hydroxytetradecanoyl-CoA in the cytosol. (S)-3-Hydroxytetradecanoyl-CoA:NAD+ oxidoreductase (EC 1.1.1.35), encoded by NC_011144_1_3649523_3651433.
- NAD + 3-Hydroxy-OPC8-CoA <-> H+ + NADH + 3-Oxo-OPC8-CoA in the cytosol. rxn07680 (EC 1.1.1.35), encoded by NC_011144_1_3649523_3651433.
- NAD + 3-Hydroxy-OPC6-CoA <-> H+ + NADH + 3-Oxo-OPC6-CoA in the cytosol. rxn07684 (EC 1.1.1.35), encoded by NC_011144_1_3649523_3651433.
- NAD + 3-Hydroxy-OPC4-CoA <-> H+ + NADH + 3-Oxo-OPC4-CoA in the cytosol. rxn07688 (EC 1.1.1.35), encoded by NC_011144_1_3649523_3651433.
- NAD + 3-Hydroxy-5-methylhex-4-enoyl-CoA <-> H+ + NADH + 5-Methyl-3-oxo-4-hexenoyl-CoA in the cytosol. 3-hydroxy-5-methylhex-4-enoyl-CoA:NAD+ oxidoreductase (EC 1.1.1.35), encoded by NC_011144_1_3649523_3651433.
- NAD + (S)-3-Hydroxyoctadecanoyl-CoA -> H+ + NADH + 3-Oxostearoyl-CoA in the cytosol. 3-hydroxyacyl-CoA dehydrogenase (3-oxooctadecanoyl-CoA) (EC 1.1.1.35), encoded by NC_011144_1_3649523_3651433.
- NAD + (2R)-3-hydroxy-2-methylpropanoate <-> H+ + NADH + (2S)-2-methyl-3-oxopropanoate in the cytosol. 3-Hydroxy-2-methylpropanoate:NAD+ oxidoreductase (EC 1.1.1.35), encoded by NC_011144_1_3649523_3651433 or NC_011144_1_1883576_1882701.

Genes: NC_011144_1_1249111_1247864, NC_011144_1_2245783_2244569, NC_011144_1_2677146_2675965, NC_011144_1_2871891_2870728, NC_011144_1_3651534_3652730, NC_011144_1_438655_439815, NC_011144_1_840349_839177, NC_011144_1_3651537_3652730, NC_011144_1_438649_439815, NC_011144_1_3649523_3651433, NC_011143_1_150531_147004, NC_011143_1_152182_150575, NC_011144_1_1883576_1882701, NC_011144_1_1461261_1462418, NC_011144_1_1885801_1884668, NC_011144_1_2678619_2677510, NC_011144_1_2740088_2738955, NC_011144_1_2898465_2897332, NC_011144_1_392326_391217, NC_011144_1_984620_985723